Ubiquinone and other terpenoid-quinone biosynthesis in an organism or community that the file does not name
Subsystem of Automatic model generated with PRIAM (SantosRAC/UNICAMP_RACSMaster), a genome-scale metabolic model of an organism or community that the file does not name. It holds 13 reactions and 3 genes.
The model file names no subsystems; reactions are grouped by the subsystem or pathway that their identifiers have in BiGG, VMH, KEGG or MetaCyc, so a group may be only a fragment of its pathway.

reaction | equation | compartment | EC | gene rule | PMID
solanesyl-diphosphate:4-hydroxybenzoate nonaprenyltransferase | all-trans-Nonaprenyl diphosphate + 4-Hydroxybenzoate ⇌ 3-Nonaprenyl-4-hydroxybenzoate + Diphosphate | UNK_COMP | - | evm_model_KI545862_1_6 | -
rxn03894 | all-trans-Hexaprenyl diphosphate + 4-Hydroxybenzoate ⇌ 3-Hexaprenyl-4-hydroxybenzoate + Diphosphate | UNK_COMP | - | evm_model_KI545862_1_6 | -
R04990 | S-Adenosyl-L-methionine + 2-Octaprenyl-6-methoxy-1,4-benzoquinone ⇌ S-Adenosyl-L-homocysteine + 2-Octaprenyl-3-methyl-6-methoxy-1,4-benzoquinone | UNK_COMP | - | evm_model_KI545873_1_333 | -
rxn03391 | S-Adenosyl-L-methionine + 2-Hexaprenyl-6-methoxy-1,4-benzoquinone ⇌ S-Adenosyl-L-homocysteine + 2-Hexaprenyl-3-methyl-6-methoxy-1,4-benzoquinone | UNK_COMP | - | evm_model_KI545873_1_333 | -
S-adenosyl-L-methionine:2-methoxy-6-all-trans-polyprenyl-1,4-benzoquinol 5-C-methyltransferase | 2-Methoxy-6-all-trans-polyprenyl-1,4-benzoquinol + S-Adenosyl-L-methionine ⇌ 6-Methoxy-3-methyl-2-all-trans-polyprenyl-1,4-benzoquinol + S-Adenosyl-L-homocysteine | UNK_COMP | - | evm_model_KI545873_1_333 | -
R08781 | S-Adenosyl-L-methionine + 2-Polyprenyl-3-methyl-5-hydroxy-6-methoxy-1,4-benzoquinone ⇌ S-Adenosyl-L-homocysteine + Ubiquinone | UNK_COMP | - | evm_model_KI545892_1_221 | -
S-adenosyl-L-methionine:3-polyprenylcatechol 1-O-methyltransferase | S-Adenosyl-L-methionine + 2-Polyprenyl-6-hydroxyphenol ⇌ S-Adenosyl-L-homocysteine + 2-Polyprenyl-6-methoxyphenol | UNK_COMP | - | evm_model_KI545892_1_221 | -
R08774 | S-Adenosyl-L-methionine + 2-Polyprenyl-6-methoxy-1,4-benzoquinone ⇌ S-Adenosyl-L-homocysteine + 2-Polyprenyl-3-methyl-6-methoxy-1,4-benzoquinone | UNK_COMP | - | evm_model_KI545873_1_333 | -
2-octaprenyl-6-hydroxyphenol methylase | S-Adenosyl-L-methionine + 2-Octaprenyl-6-hydroxyphenol ⇌ S-Adenosyl-L-homocysteine + 2-Octaprenyl-6-methoxyphenol | UNK_COMP | - | evm_model_KI545892_1_221 | -
R08775 | Oxygen + H+ + NADPH + 2-Polyprenyl-3-methyl-6-methoxy-1,4-benzoquinone ⇌ NADP+ + 2-Polyprenyl-3-methyl-5-hydroxy-6-methoxy-1,4-benzoquinone + H2O | UNK_COMP | - | - | -
R08773 | Oxygen + 2-Polyprenyl-6-methoxyphenol ⇌ H2O + 2-Polyprenyl-6-methoxy-1,4-benzoquinone | UNK_COMP | - | - | -
Polyisopentenylpyrolinate:4-hydroxybenzoate nonaprenyltransferase | all-trans-Polyprenyl diphosphate + 4-Hydroxybenzoate ⇌ 4-Hydroxy-3-polyprenylbenzoate + Diphosphate | UNK_COMP | - | evm_model_KI545862_1_6 | -
Hydroxybenzoate octaprenyltransferase | all-trans-Octaprenyl diphosphate + 4-Hydroxybenzoate ⇌ Diphosphate + 3-Octaprenyl-4-hydroxybenzoate | UNK_COMP | - | evm_model_KI545862_1_6 | -